A KEGG organism pathway
Organism: Myxococcus landrumensis (Prokaryotes > Bacteria > Myxococcota > Myxococcus)
The steps and any description are KEGG's general ones. This genome's genes are matched to them by orthology.
Only part of this genome's gene assignments is listed here. (part 2 of 2)

[Further reactions]
  Acyl-carrier protein + Malonyl-CoA <=> Malonyl-[acyl-carrier protein]. Malonyl-CoA + Acyl-carrier protein <=> CoA + Malonyl-[acyl-carrier protein] (R01626, EC 2.3.1.39). Catalysed by [acyl-carrier-protein] S-malonyltransferase: fabD (JY572_00480), fabD (JY572_02840).
  Ultra-long-chain mono-unsaturated trans-2-enoyl-[acyl-carrier protein] <=> Ultra-long-chain mono-unsaturated acyl-[acyl-carrier protein]. Ultra-long-chain mono-unsaturated acyl-[acyl-carrier protein] + NAD+ <=> Ultra-long-chain mono-unsaturated trans-2-enoyl-[acyl-carrier protein] + NADH + H+ (R13269, EC 1.3.1.118). Catalysed by meromycolic acid enoyl-[acyl-carrier protein] reductase: fabI (JY572_33810).
  Ultra-long-chain di-unsaturated trans-2-enoyl-[acyl-carrier protein] <=> Ultra-long-chain di-unsaturated acyl-[acyl-carrier protein]. Ultra-long-chain di-unsaturated acyl-[acyl-carrier protein] + NAD+ <=> Ultra-long-chain di-unsaturated trans-2-enoyl-[acyl-carrier protein] + NADH + H+ (R13273, EC 1.3.1.118). Catalysed by meromycolic acid enoyl-[acyl-carrier protein] reductase: fabI.
  Acetyl-CoA <=> Malonyl-CoA. ATP + Acetyl-CoA + HCO3- <=> ADP + Orthophosphate + Malonyl-CoA (R00742, EC 6.4.1.2). Catalysed by acetyl-CoA carboxylase, biotin carboxylase subunit: JY572_36085; acetyl-CoA carboxylase carboxyl transferase subunit beta: JY572_10885.
  Malonyl-CoA <=> Dodecanoyl-[acyl-carrier protein]. Malonyl-CoA + Acetyl-CoA <=> Dodecanoyl-[acyl-carrier protein] (R11671). Catalysed by [acyl-carrier-protein] S-malonyltransferase: fabD.
  Pyruvate <=> Phosphoenolpyruvate. ATP + Pyruvate <=> ADP + Phosphoenolpyruvate (R00200, EC 2.7.1.40). Catalysed by pyruvate kinase: pyk (JY572_04495), pyk (JY572_32695).
  Pyruvate <=> Acetyl-CoA. Pyruvate + CoA + NAD+ <=> Acetyl-CoA + CO2 + NADH + H+ (R00209, EC 1.2.1.104). Catalysed by pyruvate dehydrogenase E1 component subunit alpha: pdhA (JY572_11100); dihydrolipoyl dehydrogenase: lpdA.
  Oxaloacetate <=> Phosphoenolpyruvate. GTP + Oxaloacetate <=> GDP + Phosphoenolpyruvate + CO2 (R00431, EC 4.1.1.32). Catalysed by phosphoenolpyruvate carboxykinase (GTP): JY572_19920.
  Oxaloacetate <=> Phosphoenolpyruvate. ITP + Oxaloacetate <=> IDP + Phosphoenolpyruvate + CO2 (R00726, EC 4.1.1.32). Catalysed by phosphoenolpyruvate carboxykinase (GTP): JY572_19920.
  3-(4-Hydroxyphenyl)pyruvate <=> (S)-4-Hydroxymandelate. 3-(4-Hydroxyphenyl)pyruvate + Oxygen <=> (S)-4-Hydroxymandelate + CO2 (R06632, EC 1.13.11.46). Catalysed by 4-hydroxymandelate synthase: hppD (JY572_08610).
  all-trans-Neurosporene <=> Chloroxanthin. all-trans-Neurosporene + H2O <=> Chloroxanthin (R07532, EC 4.2.1.131). Catalysed by carotenoid 1,2-hydratase: JY572_22020.
  Spheroidene <=> Hydroxyspheroidene. Spheroidene + H2O <=> Hydroxyspheroidene (R07536, EC 4.2.1.131). Catalysed by carotenoid 1,2-hydratase: JY572_22020.
  Spheroidenone <=> Hydroxyspheroidenone. Spheroidenone + H2O <=> Hydroxyspheroidenone (R07539, EC 4.2.1.131). Catalysed by carotenoid 1,2-hydratase: JY572_22020.
  Dimethylallyl diphosphate <=> tRNA containing 6-isopentenyladenosine. Dimethylallyl diphosphate + tRNA adenine <=> Diphosphate + tRNA containing 6-isopentenyladenosine (R01122, EC 2.5.1.75). Catalysed by tRNA dimethylallyltransferase: miaA (JY572_05650).
  2-Oxoglutarate <=> Succinyl-CoA. 2-Oxoglutarate + CoA + NAD+ <=> Succinyl-CoA + CO2 + NADH + H+ (R08549, EC 1.2.1.105). Catalysed by 2-oxoglutarate dehydrogenase E1 component: JY572_33805; dihydrolipoyl dehydrogenase: lpdA; 2-oxoglutarate dehydrogenase E2 component (dihydrolipoamide succinyltransferase): odhB (JY572_33800).
  L-Glutamate <=> 2-Oxoglutarate. 2 L-Glutamate + NADP+ <=> L-Glutamine + 2-Oxoglutarate + NADPH + H+ (R00114, EC 1.4.1.13). Catalysed by glutamate synthase (NADPH) large chain: gltB (JY572_06745).
  L-Glutamate <=> L-Glutamyl 5-phosphate. ATP + L-Glutamate <=> ADP + L-Glutamyl 5-phosphate (R00239, EC 2.7.2.11). Catalysed by glutamate 5-kinase: proB (JY572_19475).
  N-Acetyl-L-glutamate <=> N-Acetyl-L-glutamate 5-phosphate. ATP + N-Acetyl-L-glutamate <=> ADP + N-Acetyl-L-glutamate 5-phosphate (R02649, EC 2.7.2.8). Catalysed by acetylglutamate kinase: argB (JY572_39315).
  Uroporphyrinogen I <=> Coproporphyrinogen I. Uroporphyrinogen I <=> Coproporphyrinogen I + 4 CO2 (R04972, EC 4.1.1.37). Catalysed by uroporphyrinogen decarboxylase: hemE.
  Coproporphyrinogen III <=> Coproporphyrin III. Coproporphyrinogen III + 3 Oxygen <=> Coproporphyrin III + 3 Hydrogen peroxide (R04178, EC 1.3.3.15). Catalysed by protoporphyrinogen/coproporphyrinogen III oxidase: hemG.
  Heme <=> Heme O. Heme + H2O + trans,trans-Farnesyl diphosphate <=> Heme O + Diphosphate (R07411, EC 2.5.1.141). Catalysed by heme o synthase: cyoE (JY572_37540).
  3-Phospho-D-glycerate <=> 3-Phosphonooxypyruvate. 3-Phospho-D-glycerate + NAD+ <=> 3-Phosphonooxypyruvate + NADH + H+ (R01513, EC 1.1.1.95). Catalysed by D-3-phosphoglycerate dehydrogenase / 2-oxoglutarate reductase: serA (JY572_32410).
  L-Serine <=> O-Phospho-L-serine. O-Phospho-L-serine + H2O <=> L-Serine + Orthophosphate (R00582, EC 3.1.3.3). Catalysed by phosphoserine phosphatase: serB (JY572_20875).
  O-Phospho-L-serine <=> 3-Phosphonooxypyruvate. O-Phospho-L-serine + 2-Oxoglutarate <=> 3-Phosphonooxypyruvate + L-Glutamate (R04173, EC 2.6.1.52). Catalysed by phosphoserine aminotransferase: serC (JY572_40080).
  L-Homocysteine <=> L-Methionine. 5-Methyltetrahydrofolate + L-Homocysteine <=> Tetrahydrofolate + L-Methionine (R00946, EC 2.1.1.13). Catalysed by 5-methyltetrahydrofolate--homocysteine methyltransferase: metH (JY572_15415).
  D-Glycerate <=> 2-Phospho-D-glycerate. D-Glycerate + ATP <=> 2-Phospho-D-glycerate + ADP (R08572, EC 2.7.1.165). Catalysed by glycerate 2-kinase: JY572_36190.
  2-Phospho-D-glycerate <=> Phosphoenolpyruvate. 2-Phospho-D-glycerate <=> Phosphoenolpyruvate + H2O (R00658, EC 4.2.1.11). Catalysed by enolase 1/2/3: eno (JY572_01720).
  2-Phospho-D-glycerate <=> 3-Phospho-D-glycerate (R01518, EC 5.4.2.11). Catalysed by 2,3-bisphosphoglycerate-dependent phosphoglycerate mutase: JY572_36445.
  Ammonia <=> L-Glutamine. L-Glutamine + H2O <=> L-Glutamate + Ammonia (R00256, EC 3.5.1.2, 6.3.5.5). Catalysed by glutaminase: glsA (JY572_08845); carbamoyl-phosphate synthase large subunit: carB; carbamoyl-phosphate synthase small subunit: carA.
  ATP + Glycerol <=> ADP + sn-Glycerol 3-phosphate (R00847, EC 2.7.1.30). Catalysed by glycerol kinase: glpK (JY572_30435).
  Links Triacylglycerol and 1,2-Diacyl-sn-glycerol. Triacylglycerol + H2O <=> 1,2-Diacyl-sn-glycerol + Fatty acid (R02250, EC 3.1.1.3). Catalysed by triacylglycerol lipase: JY572_15530.
  CDP-diacylglycerol <=> Phosphatidylserine. CDP-diacylglycerol + L-Serine <=> CMP + Phosphatidylserine (R01800, EC 2.7.8.8). Catalysed by CDP-diacylglycerol---serine O-phosphatidyltransferase: pssA (JY572_09770), pssA (JY572_19070).
  Phosphatidylserine <=> Phosphatidylethanolamine. Phosphatidylserine <=> Phosphatidylethanolamine + CO2 (R02055, EC 4.1.1.65). Catalysed by phosphatidylserine decarboxylase: psd (JY572_05610).
  ADP <=> ATP. ATP + NDP <=> ADP + Nucleoside triphosphate (R00331, EC 2.7.4.6). Catalysed by nucleoside-diphosphate kinase: ndk (JY572_04645).
  sn-Glycerol 3-phosphate <=> Glycerone phosphate. sn-Glycerol 3-phosphate + FAD <=> Glycerone phosphate + FADH2 (R00848, EC 1.1.5.3). Catalysed by glycerol-3-phosphate dehydrogenase: glpD (JY572_27530).
  2-Polyprenyl-6-methoxy-1,4-benzoquinone <=> 2-Polyprenyl-3-methyl-6-methoxy-1,4-benzoquinone. 2-Polyprenyl-6-methoxy-1,4-benzoquinone + S-Adenosyl-L-methionine <=> 2-Polyprenyl-3-methyl-6-methoxy-1,4-benzoquinone + S-Adenosyl-L-homocysteine (R08774). Catalysed by demethylmenaquinone methyltransferase / 2-methoxy-6-polyprenyl-1,4-benzoquinol methylase: ubiE.
  D-Fructose 6-phosphate <=> D-Fructose 1,6-bisphosphate. ATP + D-Fructose 6-phosphate <=> ADP + D-Fructose 1,6-bisphosphate (R00756, EC 2.7.1.11). Catalysed by ATP-dependent phosphofructokinase / diphosphate-dependent phosphofructokinase: JY572_07090.
  D-Glyceraldehyde 3-phosphate <=> 3-Phospho-D-glyceroyl phosphate. D-Glyceraldehyde 3-phosphate + Orthophosphate + NAD+ <=> 3-Phospho-D-glyceroyl phosphate + NADH + H+ (R01061, EC 1.2.1.12). Catalysed by glyceraldehyde 3-phosphate dehydrogenase (phosphorylating): gap (JY572_10255).
  D-Ribose 5-phosphate <=> 5-Phospho-alpha-D-ribose 1-diphosphate. ATP + D-Ribose 5-phosphate <=> AMP + 5-Phospho-alpha-D-ribose 1-diphosphate (R01049, EC 2.7.6.1). Catalysed by ribose-phosphate pyrophosphokinase: JY572_28605, JY572_39465.
  D-Ribose 5-phosphate <=> D-Ribulose 5-phosphate (R01056, EC 5.3.1.6). Catalysed by ribose 5-phosphate isomerase A: rpiA (JY572_36650); ribose 5-phosphate isomerase B: rpiB (JY572_00500).
  D-Glyceraldehyde 3-phosphate + Sedoheptulose 7-phosphate <=> D-Erythrose 4-phosphate + D-Fructose 6-phosphate. Sedoheptulose 7-phosphate + D-Glyceraldehyde 3-phosphate <=> D-Erythrose 4-phosphate + D-Fructose 6-phosphate (R08575, EC 2.2.1.2). Catalysed by transaldolase: tal (JY572_32975), fsa (JY572_34290).
  D-Fructose 6-phosphate <=> D-Fructose 1,6-bisphosphate. Diphosphate + D-Fructose 6-phosphate <=> Orthophosphate + D-Fructose 1,6-bisphosphate (R00764, EC 2.7.1.90). Catalysed by ATP-dependent phosphofructokinase / diphosphate-dependent phosphofructokinase: JY572_07090.
  2-Oxoadipate <=> Glutaryl-CoA. 2-Oxoadipate + CoA + NAD+ <=> Glutaryl-CoA + CO2 + NADH + H+ (R01933, EC 1.2.1.-). Catalysed by dihydrolipoyl dehydrogenase: lpdA; 2-oxoglutarate dehydrogenase E2 component (dihydrolipoamide succinyltransferase): odhB.
  S-Adenosyl-L-methionine <=> S-Adenosylmethioninamine. S-Adenosyl-L-methionine + H+ <=> S-Adenosylmethioninamine + CO2 (R00178, EC 4.1.1.50). Catalysed by S-adenosylmethionine decarboxylase: speD (JY572_20400).
  L-Arginine <=> Agmatine. L-Arginine <=> Agmatine + CO2 (R00566, EC 4.1.1.19). Catalysed by arginine decarboxylase: speA (JY572_10685).
  Isocitrate <=> 2-Oxoglutarate. Isocitrate + NAD+ <=> 2-Oxoglutarate + CO2 + NADH + H+ (R00709, EC 1.1.1.41). Catalysed by isocitrate dehydrogenase (NAD+): JY572_32505.
  Isocitrate <=> Oxalosuccinate. Isocitrate + NADP+ <=> Oxalosuccinate + NADPH + H+ (R01899, EC 1.1.1.42). Catalysed by isocitrate dehydrogenase: icd (JY572_04615).
  Oxalosuccinate <=> 2-Oxoglutarate. Oxalosuccinate <=> 2-Oxoglutarate + CO2 (R00268, EC 1.1.1.42). Catalysed by isocitrate dehydrogenase: icd.
  (S)-Malate <=> Fumarate. (S)-Malate <=> Fumarate + H2O (R01082, EC 4.2.1.2). Catalysed by fumarate hydratase, class II: fumC (JY572_32145).
  beta-D-Glucose 6-phosphate <=> D-Glucono-1,5-lactone 6-phosphate. beta-D-Glucose 6-phosphate + NADP+ <=> D-Glucono-1,5-lactone 6-phosphate + NADPH + H+ (R02736, EC 1.1.1.363, 1.1.1.49). Catalysed by glucose-6-phosphate 1-dehydrogenase: zwf (JY572_21510).
  D-Glucono-1,5-lactone 6-phosphate <=> 6-Phospho-D-gluconate. D-Glucono-1,5-lactone 6-phosphate + H2O <=> 6-Phospho-D-gluconate (R02035, EC 3.1.1.31). Catalysed by 6-phosphogluconolactonase: pgl (JY572_21515).
  6-Phospho-D-gluconate <=> D-Ribulose 5-phosphate. 6-Phospho-D-gluconate + NADP+ <=> D-Ribulose 5-phosphate + CO2 + NADPH + H+ (R01528, EC 1.1.1.44). Catalysed by 6-phosphogluconate dehydrogenase: gndA (JY572_21520).
  6-Phospho-D-gluconate <=> D-Ribulose 5-phosphate. 6-Phospho-D-gluconate + NAD+ <=> D-Ribulose 5-phosphate + CO2 + NADH + H+ (R10221, EC 1.1.1.343). Catalysed by 6-phosphogluconate dehydrogenase: gndA.
  beta-D-Glucose 6-phosphate <=> D-Glucono-1,5-lactone 6-phosphate. beta-D-Glucose 6-phosphate + NAD+ <=> D-Glucono-1,5-lactone 6-phosphate + NADH + H+ (R10907, EC 1.1.1.363). Catalysed by glucose-6-phosphate 1-dehydrogenase: zwf.
  1D-myo-Inositol 3-phosphate <=> myo-Inositol. ATP + myo-Inositol <=> ADP + 1D-myo-Inositol 3-phosphate (R07279, EC 2.7.1.64). Catalysed by 1D-myo-inositol 3-kinase: JY572_22845.
  Starch <=> D-Glucose 1-phosphate. Starch + Orthophosphate <=> Amylose + D-Glucose 1-phosphate (R02111, EC 2.4.1.1). Catalysed by glycogen phosphorylase: JY572_34845; 4-alpha-glucanotransferase: JY572_24000, JY572_31980.
  Starch <=> Maltose + Dextrin. Starch <=> Dextrin + Maltose (R02112, EC 3.2.1.1). Catalysed by maltose alpha-D-glucosyltransferase / alpha-amylase: treS (JY572_05385).
  Maltodextrin <=> Maltose. Maltodextrin + H2O <=> Maltose (R11262, EC 3.2.1.1). Catalysed by maltose alpha-D-glucosyltransferase / alpha-amylase: treS.
  3,4-Dihydroanhydrorhodovibrin <=> 3',4'-Dihydrorhodovibrin. 3,4-Dihydroanhydrorhodovibrin + H2O <=> 3',4'-Dihydrorhodovibrin (R07528, EC 4.2.1.131). Catalysed by carotenoid 1,2-hydratase: JY572_22020.
  Succinate <=> Succinyl-CoA. ATP + Succinate + CoA <=> ADP + Orthophosphate + Succinyl-CoA (R00405, EC 6.2.1.5). Catalysed by succinyl-CoA synthetase alpha subunit: sucD (JY572_04640); succinyl-CoA synthetase beta subunit: sucC (JY572_04635).
  Succinate <=> Fumarate. Quinone + Succinate <=> Hydroquinone + Fumarate (R02164, EC 1.3.5.1). Catalysed by succinate dehydrogenase flavoprotein subunit: sdhA (JY572_04625); succinate dehydrogenase iron-sulfur subunit: sdhB (JY572_04630).
  L-Threonine <=> Glycine. L-Threonine <=> Glycine + Acetaldehyde (R00751, EC 4.1.2.48). Catalysed by threonine aldolase: ltaE (JY572_19095).
  Chlorobactene <=> Hydroxychlorobactene. Chlorobactene + H2O <=> Hydroxychlorobactene (R07543, EC 4.2.1.131). Catalysed by carotenoid 1,2-hydratase: JY572_22020.
  Fe-coproporphyrin III <=> Coproporphyrin III. Fe-coproporphyrin III + 2 H+ <=> Coproporphyrin III + Fe2+ (R11329, EC 4.99.1.9). Catalysed by protoporphyrin/coproporphyrin ferrochelatase: hemH.
  IMP <=> 1-(5'-Phosphoribosyl)-5-formamido-4-imidazolecarboxamide. IMP + H2O <=> 1-(5'-Phosphoribosyl)-5-formamido-4-imidazolecarboxamide (R01127, EC 3.5.4.10). Catalysed by phosphoribosylaminoimidazolecarboxamide formyltransferase / IMP cyclohydrolase: purH (JY572_09735).
  IMP <=> Xanthosine 5'-phosphate. IMP + NAD+ + H2O <=> Xanthosine 5'-phosphate + NADH + H+ (R01130, EC 1.1.1.205). Catalysed by IMP dehydrogenase: guaB (JY572_05855).
  Xanthosine 5'-phosphate <=> Xanthine. Xanthosine 5'-phosphate + Diphosphate <=> Xanthine + 5-Phospho-alpha-D-ribose 1-diphosphate (R02142, EC 2.4.2.8). Catalysed by hypoxanthine phosphoribosyltransferase: hpt (JY572_39490).
  Xanthosine 5'-phosphate <=> Xanthosine. Xanthosine 5'-phosphate + H2O <=> Xanthosine + Orthophosphate (R02719, EC 3.1.3.5). Catalysed by 5'/3'-nucleotidase: surE (JY572_02020).
  Xanthosine <=> Xanthine. Xanthosine + Orthophosphate <=> Xanthine + alpha-D-Ribose 1-phosphate (R02297, EC 2.4.2.1). Catalysed by purine-nucleoside phosphorylase: deoD (JY572_13090).
  Sulfate <=> Adenylyl sulfate. ATP + Sulfate <=> Diphosphate + Adenylyl sulfate (R00529, EC 2.7.7.4). Catalysed by sulfate adenylyltransferase subunit 2: cysD (JY572_04345), cysD (JY572_12955).
  Butanoyl-CoA <=> Crotonoyl-CoA. Butanoyl-CoA + FAD <=> FADH2 + Crotonoyl-CoA (R01175, EC 1.3.8.7). Catalysed by acyl-CoA dehydrogenase: JY572_09100.
  Apo-[acyl-carrier protein] <=> Acyl-carrier protein. CoA + Apo-[acyl-carrier protein] <=> Adenosine 3',5'-bisphosphate + Acyl-carrier protein (R01625, EC 2.7.8.7). Catalysed by holo-[acyl-carrier protein] synthase: acpS (JY572_02405).
  (S)-3-Hydroxybutanoyl-CoA <=> Crotonoyl-CoA. (S)-3-Hydroxybutanoyl-CoA <=> Crotonoyl-CoA + H2O (R03026, EC 4.2.1.150). Catalysed by short-chain-enoyl-CoA hydratase: JY572_05985.
  (S)-2-Methylbutanoyl-CoA <=> 2-Methylbut-2-enoyl-CoA. (S)-2-Methylbutanoyl-CoA + Acceptor <=> 2-Methylbut-2-enoyl-CoA + Reduced acceptor (R03172, EC 1.3.8.7). Catalysed by acyl-CoA dehydrogenase: JY572_09100.
  5-Phosphoribosylamine <=> 5'-Phosphoribosylglycinamide. ATP + 5-Phosphoribosylamine + Glycine <=> ADP + Orthophosphate + 5'-Phosphoribosylglycinamide (R04144, EC 6.3.4.13). Catalysed by phosphoribosylamine---glycine ligase: purD (JY572_09725).
  5'-Phosphoribosyl-N-formylglycinamide <=> 2-(Formamido)-N1-(5'-phosphoribosyl)acetamidine. ATP + 5'-Phosphoribosyl-N-formylglycinamide + L-Glutamine + H2O <=> ADP + Orthophosphate + 2-(Formamido)-N1-(5'-phosphoribosyl)acetamidine + L-Glutamate (R04463, EC 6.3.5.3). Catalysed by phosphoribosylformylglycinamidine synthase: purL (JY572_12805).
  Aminoimidazole ribotide <=> 5-Carboxyamino-1-(5-phospho-D-ribosyl)imidazole. ATP + Aminoimidazole ribotide + HCO3- <=> ADP + Orthophosphate + 5-Carboxyamino-1-(5-phospho-D-ribosyl)imidazole (R07404, EC 6.3.4.18). Catalysed by 5-(carboxyamino)imidazole ribonucleotide synthase: purK (JY572_11835).
  5-Carboxyamino-1-(5-phospho-D-ribosyl)imidazole <=> 1-(5-Phospho-D-ribosyl)-5-amino-4-imidazolecarboxylate (R07405, EC 5.4.99.18). Catalysed by 5-(carboxyamino)imidazole ribonucleotide mutase: purE (JY572_11830).
  1-(5'-Phosphoribosyl)-5-amino-4-imidazolecarboxamide <=> 1-(5'-Phosphoribosyl)-5-formamido-4-imidazolecarboxamide. 10-Formyltetrahydrofolate + 1-(5'-Phosphoribosyl)-5-amino-4-imidazolecarboxamide <=> Tetrahydrofolate + 1-(5'-Phosphoribosyl)-5-formamido-4-imidazolecarboxamide (R04560, EC 2.1.2.3). Catalysed by phosphoribosylaminoimidazolecarboxamide formyltransferase / IMP cyclohydrolase: purH.
  2-Octaprenyl-6-methoxy-1,4-benzoquinone <=> 2-Octaprenyl-3-methyl-6-methoxy-1,4-benzoquinone. 2-Octaprenyl-6-methoxy-1,4-benzoquinone + S-Adenosyl-L-methionine <=> 2-Octaprenyl-3-methyl-6-methoxy-1,4-benzoquinone + S-Adenosyl-L-homocysteine (R04990). Catalysed by demethylmenaquinone methyltransferase / 2-methoxy-6-polyprenyl-1,4-benzoquinol methylase: ubiE.
  Links Very-long-chain acyl-[acyl-carrier protein] and Very-long-chain trans-2-enoyl-[acyl-carrier protein]. Very-long-chain acyl-[acyl-carrier protein] + NAD+ <=> Very-long-chain trans-2-enoyl-[acyl-carrier protein] + NADH + H+ (R13265, EC 1.3.1.118). Catalysed by meromycolic acid enoyl-[acyl-carrier protein] reductase: fabI.
  UDP-glucose <=> D-Glucose 1-phosphate. UTP + D-Glucose 1-phosphate <=> Diphosphate + UDP-glucose (R00289, EC 2.7.7.9). Catalysed by UTP--glucose-1-phosphate uridylyltransferase: galU (JY572_19145).
  (S)-3-Methyl-2-oxopentanoic acid + Enzyme N6-(lipoyl)lysine <=> [Dihydrolipoyllysine-residue (2-methylpropanoyl)transferase] S-(2-methylbutanoyl)dihydrolipoyllysine + CO2 (R04225, EC 1.2.4.4). Catalysed by 2-oxoisovalerate dehydrogenase E1 component subunit alpha: JY572_01535.
  Enzyme N6-(dihydrolipoyl)lysine + NAD+ <=> Enzyme N6-(lipoyl)lysine + NADH + H+ (R07618, EC 1.8.1.4). Catalysed by dihydrolipoyl dehydrogenase: lpdA.
  Long-chain acyl-[acyl-carrier protein] + NAD+ <=> Long-chain trans-2-enoyl-[acyl-carrier protein] + NADH + H+ (R13261, EC 1.3.1.118). Catalysed by meromycolic acid enoyl-[acyl-carrier protein] reductase: fabI.

[Other genes on the map]
  plsX (JY572_00475): phosphate acyltransferase [K03621; EC 2.3.1.274]
  plsX (JY572_11795): phosphate acyltransferase [K03621; EC 2.3.1.274]
  JY572_19540: [amino group carrier protein]-L-2-aminoadipate/L-glutamate 6-kinase [K05828; EC 2.7.2.17, 2.7.2.19]
  argC (JY572_19525): [amino group carrier protein]-6-phospho-L-2-aminoadipate/5-phospho-L-glutamate reductase [K05829; EC 1.2.1.103, 1.2.1.106]
  argC (JY572_39290): [amino group carrier protein]-6-phospho-L-2-aminoadipate/5-phospho-L-glutamate reductase [K05829; EC 1.2.1.103, 1.2.1.106]

Name of this pathway: Biosynthesis of secondary metabolites - Myxococcus landrumensis
KEGG pathway mlan01110

[Modules complete in this genome]
  Cysteine biosynthesis, serine => cysteine (M00021)
  Histidine biosynthesis, PRPP => histidine (M00026)
  Glyoxylate cycle (M00012)
  Pantothenate biosynthesis, valine/L-aspartate => pantothenate (M00119)
  Heme biosynthesis, plants and bacteria, glutamate => heme (M00121)
  Trehalose biosynthesis, D-glucose-1P => trehalose (M00565)
  dTDP-L-Rha biosynthesis, Glc-1P => dTDP-L-Rha (M00793)
